Glutathione metabolism in Lactobacillus kefiranofaciens subsp. kefirgranum DSM 10550 = JCM 8572
Subsystem of Lactobacillus kefiranofaciens subsp. kefirgranum DSM 10550 = JCM 8572 (Tjmoutinho/Lactobacillus), a genome-scale metabolic model of Lactobacillus kefiranofaciens subsp. kefirgranum DSM 10550 = JCM 8572. It holds 3 reactions and 6 genes.
The model file names no subsystems; reactions are grouped by the subsystem or pathway that their identifiers have in BiGG, VMH, KEGG or MetaCyc, so a group may be only a fragment of its pathway.

1. L-cysteinylglycine dipeptidase (rxn00650_c), EC 3.4.11.1, 3.4.11.2, 3.4.11.23
   H2O + Cys-Gly <=> Glycine + L-Cysteine  (cytosol)
   Genes: 1423828_._3_._peg_._853 or (1423828_._3_._peg_._1379 or 1423828_._3_._peg_._1380)

2. glutathione gamma-glutamylaminopeptidase (rxn00350_c), EC 2.3.2.2, 3.4.19.13
   L-Glutamate + Cys-Gly => H2O + GSH  (cytosol)

3. Thiosulfate:thiol sulfurtransferase (rxn06060_c), EC 2.8.1.3
   2 GSH + H2S2O3 <=> H+ + Sulfite + Oxidized glutathione + H2S  (cytosol)
   Genes: 1423828_._3_._peg_._917 or 1423828_._3_._peg_._918 or 1423828_._3_._peg_._919